# Biosynthesis of nucleotide sugars - Haemophilus influenzae 86-028NP (nontypeable)
KEGG pathway hit01250
Organism: Haemophilus influenzae 86-028NP (nontypeable) (Prokaryotes > Bacteria > other Gammaproteobacteria > Haemophilus)
The steps and any description are KEGG's general ones. This genome's genes are matched to them by orthology.
Class: Pathway map

## UDP-MurNAc biosynthesis, Fru-6P => UDP-MurNAc (module M00995, complete in this genome)
Step 1: D-Fructose 6-phosphate => D-Glucosamine 6-phosphate. L-Glutamine + D-Fructose 6-phosphate <=> L-Glutamate + D-Glucosamine 6-phosphate (R00768, EC 2.6.1.16). Catalysed by glutamine---fructose-6-phosphate transaminase (isomerizing): glmS (NTHI0553).
Step 2: D-Glucosamine 6-phosphate => alpha-D-Glucosamine 1-phosphate. alpha-D-Glucosamine 1-phosphate <=> D-Glucosamine 6-phosphate (R02060, EC 5.4.2.10). Catalysed by phosphoglucosamine mutase: mrsA (NTHI1664).
Step 3: alpha-D-Glucosamine 1-phosphate => N-Acetyl-alpha-D-glucosamine 1-phosphate. Acetyl-CoA + alpha-D-Glucosamine 1-phosphate <=> CoA + N-Acetyl-alpha-D-glucosamine 1-phosphate (R05332, EC 2.3.1.157). Catalysed by bifunctional UDP-N-acetylglucosamine pyrophosphorylase / glucosamine-1-phosphate N-acetyltransferase: glmU (NTHI0762).
Step 4: N-Acetyl-alpha-D-glucosamine 1-phosphate => UDP-N-acetyl-alpha-D-glucosamine. UTP + N-Acetyl-alpha-D-glucosamine 1-phosphate <=> Diphosphate + UDP-N-acetyl-alpha-D-glucosamine (R00416, EC 2.7.7.23). Catalysed by bifunctional UDP-N-acetylglucosamine pyrophosphorylase / glucosamine-1-phosphate N-acetyltransferase: glmU.
Step 5: UDP-N-acetyl-alpha-D-glucosamine => UDP-N-acetyl-3-(1-carboxyvinyl)-D-glucosamine. Phosphoenolpyruvate + UDP-N-acetyl-alpha-D-glucosamine <=> UDP-N-acetyl-3-(1-carboxyvinyl)-D-glucosamine + Orthophosphate (R00660, EC 2.5.1.7). Catalysed by UDP-N-acetylglucosamine 1-carboxyvinyltransferase: murA (NTHI1244).
Step 6: UDP-N-acetyl-3-(1-carboxyvinyl)-D-glucosamine => UDP-N-acetylmuramate. UDP-N-acetylmuramate + NAD+ <=> UDP-N-acetyl-3-(1-carboxyvinyl)-D-glucosamine + NADH + H+ (R03191, EC 1.3.1.98). Catalysed by UDP-N-acetylmuramate dehydrogenase: murB (NTHI0375). Alternatively: UDP-N-acetylmuramate + NADP+ <=> UDP-N-acetyl-3-(1-carboxyvinyl)-D-glucosamine + NADPH + H+ (R03192, EC 1.3.1.98). Catalysed by UDP-N-acetylmuramate dehydrogenase: murB.

## ADP-LDmanHep biosynthesis, sedoheptulose-7P => ADP-LDmanHep (module M00064, complete in this genome)
Step 1: Sedoheptulose 7-phosphate <=> D-glycero-beta-D-manno-Heptose 7-phosphate (R05645, EC 5.3.1.28). Catalysed by D-sedoheptulose 7-phosphate isomerase: gmhA (NTHI1350).
Step 2: D-glycero-beta-D-manno-Heptose 7-phosphate => D-glycero-beta-D-manno-Heptose 1,7-bisphosphate. ATP + D-glycero-beta-D-manno-Heptose 7-phosphate <=> ADP + D-glycero-beta-D-manno-Heptose 1,7-bisphosphate (R05646, EC 2.7.1.167). Catalysed by D-beta-D-heptose 7-phosphate kinase / D-beta-D-heptose 1-phosphate adenosyltransferase: rfaE (NTHI1607).
Step 3: D-glycero-beta-D-manno-Heptose 1,7-bisphosphate => D-glycero-beta-D-manno-Heptose 1-phosphate. D-glycero-beta-D-manno-Heptose 1,7-bisphosphate + H2O <=> D-glycero-beta-D-manno-Heptose 1-phosphate + Orthophosphate (R05647, EC 3.1.3.82). Catalysed by D-glycero-D-manno-heptose 1,7-bisphosphate phosphatase: NTHI0880.
Step 4: D-glycero-beta-D-manno-Heptose 1-phosphate => ADP-D-glycero-beta-D-manno-heptose. ATP + D-glycero-beta-D-manno-Heptose 1-phosphate <=> Diphosphate + ADP-D-glycero-beta-D-manno-heptose (R05644, EC 2.7.7.70). Catalysed by D-beta-D-heptose 7-phosphate kinase / D-beta-D-heptose 1-phosphate adenosyltransferase: rfaE.
Step 5: ADP-D-glycero-beta-D-manno-heptose <=> ADP-L-glycero-beta-D-manno-heptose (R05176, EC 5.1.3.20). Catalysed by ADP-L-glycero-D-manno-heptose 6-epimerase: rfaD (NTHI1278).

## CMP-KDO biosynthesis, ribulose-5P => CMP-KDO (module M00063, complete in this genome)
Step 1: D-Ribulose 5-phosphate => D-Arabinose 5-phosphate. D-Arabinose 5-phosphate <=> D-Ribulose 5-phosphate (R01530, EC 5.3.1.13). Catalysed by arabinose-5-phosphate isomerase: NTHI1981.
Step 2: D-Arabinose 5-phosphate => 3-Deoxy-D-manno-octulosonate 8-phosphate. 3-Deoxy-D-manno-octulosonate 8-phosphate + Orthophosphate <=> Phosphoenolpyruvate + D-Arabinose 5-phosphate + H2O (R03254, EC 2.5.1.55). Catalysed by 2-dehydro-3-deoxyphosphooctonate aldolase (KDO 8-P synthase): kdsA (NTHI1576).
Step 3: 3-Deoxy-D-manno-octulosonate 8-phosphate => 3-Deoxy-D-manno-octulosonate. 3-Deoxy-D-manno-octulosonate 8-phosphate + H2O <=> 3-Deoxy-D-manno-octulosonate + Orthophosphate (R03350, EC 3.1.3.45). Catalysed by 3-deoxy-D-manno-octulosonate 8-phosphate phosphatase (KDO 8-P phosphatase): yrbI (NTHI1982).
Step 4: 3-Deoxy-D-manno-octulosonate => CMP-3-deoxy-D-manno-octulosonate. CTP + 3-Deoxy-D-manno-octulosonate <=> Diphosphate + CMP-3-deoxy-D-manno-octulosonate (R03351, EC 2.7.7.38). Catalysed by 3-deoxy-manno-octulosonate cytidylyltransferase (CMP-KDO synthetase): kdsB (NTHI0068).

## UDP-Gal biosynthesis, Gal => UDP-Gal (module M00554, complete in this genome)
Step 1: alpha-D-Galactose => alpha-D-Galactose 1-phosphate. ATP + alpha-D-Galactose <=> ADP + alpha-D-Galactose 1-phosphate (R01092, EC 2.7.1.6). Catalysed by galactokinase: galK (NTHI0983).
Step 2: alpha-D-Galactose 1-phosphate => UDP-alpha-D-galactose. UDP-glucose + alpha-D-Galactose 1-phosphate <=> D-Glucose 1-phosphate + UDP-alpha-D-galactose (R00955, EC 2.7.7.12). Catalysed by UDPglucose--hexose-1-phosphate uridylyltransferase: galT (NTHI0984).

## GDP-DDmanHep biosynthesis, sedoheptulose-7P => GDP-DDmanHep (module M01028, partly present)
Step 1: Sedoheptulose 7-phosphate <=> D-glycero-alpha-D-manno-Heptose 7-phosphate (R09769, EC 5.3.1.28). Catalysed by D-sedoheptulose 7-phosphate isomerase: gmhA.
Step 2: D-glycero-alpha-D-manno-Heptose 7-phosphate => D-glycero-alpha-D-manno-Heptose 1,7-bisphosphate. Reaction R09770. No gene is listed for this step.
Step 3: D-glycero-alpha-D-manno-Heptose 1,7-bisphosphate => D-glycero-alpha-D-manno-Heptose 1-phosphate. D-glycero-alpha-D-manno-Heptose 1,7-bisphosphate + H2O <=> D-glycero-alpha-D-manno-Heptose 1-phosphate + Orthophosphate (R09771, EC 3.1.3.83). Catalysed by D-glycero-D-manno-heptose 1,7-bisphosphate phosphatase: NTHI0880.
Step 4: D-glycero-alpha-D-manno-Heptose 1-phosphate => GDP-D-glycero-alpha-D-manno-heptose. Reaction R09772. No gene is listed for this step.

## Further reactions
- N-Acetylneuraminate <=> CMP-N-acetylneuraminate. CTP + N-Acetylneuraminate <=> Diphosphate + CMP-N-acetylneuraminate (R01117, EC 2.7.7.43). Catalysed by N-acylneuraminate cytidylyltransferase: siaB (NTHI1891).
- dTDP-glucose => dTDP-4-oxo-6-deoxy-D-glucose. dTDP-glucose <=> dTDP-4-oxo-6-deoxy-D-glucose + H2O (R06513, EC 4.2.1.46). Catalysed by dTDP-glucose 4,6-dehydratase: rmlB (NTHI1037).
- D-Mannose 6-phosphate <=> D-Mannose 1-phosphate (R01818, EC 5.4.2.8). Catalysed by phosphomannomutase: pgmB (NTHI0899).
- D-Glucose 1-phosphate => UDP-glucose. UTP + D-Glucose 1-phosphate <=> Diphosphate + UDP-glucose (R00289, EC 2.7.7.9). Catalysed by UTP--glucose-1-phosphate uridylyltransferase: galU (NTHI0976).
- N-Acetyl-D-glucosamine => N-Acetyl-D-glucosamine 6-phosphate. ATP + N-Acetyl-D-glucosamine <=> ADP + N-Acetyl-D-glucosamine 6-phosphate (R01201, EC 2.7.1.59). Catalysed by N-acetylglucosamine kinase: NTHI0273.
- UDP-glucose <=> UDP-alpha-D-galactose (R00291, EC 5.1.3.2). Catalysed by UDP-glucose 4-epimerase: galE (NTHI0471).
- D-Glucose 1-phosphate => ADP-glucose. ATP + D-Glucose 1-phosphate <=> Diphosphate + ADP-glucose (R00948, EC 2.7.7.27). Catalysed by glucose-1-phosphate adenylyltransferase: glgC (NTHI1807).
- alpha-D-Glucose 6-phosphate <=> D-Fructose 6-phosphate (R13199, EC 5.3.1.9). Catalysed by glucose-6-phosphate isomerase: pgi (NTHI1475).

## Modules complete in this genome
- CMP-KDO biosynthesis, ribulose-5P => CMP-KDO (M00063)
- ADP-LDmanHep biosynthesis, sedoheptulose-7P => ADP-LDmanHep (M00064)
- UDP-Gal biosynthesis, Gal => UDP-Gal (M00554)
- UDP-GlcNAc biosynthesis, prokaryotes, Fru-6P => UDP-GlcNAc (M00909)
- UDP-MurNAc biosynthesis, Fru-6P => UDP-MurNAc (M00995)
